A KEGG organism pathway
Organism: Azoarcus sp. KH32C (Prokaryotes > Bacteria > Betaproteobacteria > Azoarcus)
Derived from the reference map by orthology, which does not show that the pathway is active here.

[Reaction sequence 1]
Step 1: Acetyl-CoA <=> Acetyl phosphate. Acetyl-CoA + Orthophosphate <=> CoA + Acetyl phosphate (R00230, EC 2.3.1.8). Catalysed by phosphate acetyltransferase: AZKH_3179, pta (AZKH_4210).
Step 2: Acetyl phosphate <=> Acetate. ATP + Acetate <=> ADP + Acetyl phosphate (R00315, EC 2.7.2.1). Catalysed by acetate kinase: ackA (AZKH_4211).

[Further reactions]
  Sulfoacetaldehyde => Acetyl phosphate + Sulfite. Sulfoacetaldehyde + Orthophosphate <=> Acetyl phosphate + Sulfite (R05651, EC 2.3.3.15). Catalysed by sulfoacetaldehyde acetyltransferase: AZKH_2605, AZKH_3155.
  Sulfoacetate => Sulfoacetyl-CoA. Sulfoacetate + CoA + ATP <=> Sulfoacetyl-CoA + AMP + Diphosphate (R13030, EC 6.2.1.-). Catalysed by sulfoacetate-CoA ligase: AZKH_2614.
  Sulfoacetyl-CoA => Sulfoacetaldehyde. Sulfoacetaldehyde + CoA + NADP+ <=> Sulfoacetyl-CoA + NADPH + H+ (R09557, EC 1.2.1.81). Catalysed by sulfoacetaldehyde dehydrogenase: gabD (AZKH_2613).
  L-Glutamate => 2-Oxoglutarate. L-Glutamate + NAD+ + H2O <=> 2-Oxoglutarate + Ammonia + NADH + H+ (R00243, EC 1.4.1.2). Catalysed by glutamate dehydrogenase: gdh (AZKH_0500).
  Taurine => Sulfoacetaldehyde. Taurine + H2O + 2 Ferricytochrome c <=> Sulfoacetaldehyde + Ammonia + 2 Ferrocytochrome c + 2 H+ (R01685, EC 1.4.2.-). Catalysed by taurine dehydrogenase small subunit: AZKH_3151, AZKH_p0116; taurine dehydrogenase large subunit: AZKH_3150.
  Taurine => 5-L-Glutamyl-taurine. (5-L-Glutamyl)-peptide + Taurine <=> Peptide + 5-L-Glutamyl-taurine (R01687, EC 2.3.2.2). Catalysed by gamma-glutamyltranspeptidase / glutathione hydrolase: ggt (AZKH_3178).
  L-Alanine <=> Pyruvate. L-Alanine + NAD+ + H2O <=> Pyruvate + Ammonia + NADH + H+ (R00396, EC 1.4.1.1). Catalysed by alanine dehydrogenase: ald (AZKH_4180), ald (AZKH_p0516).

The pathway described above: Taurine and hypotaurine metabolism - Azoarcus sp. KH32C
KEGG pathway aza00430
Class: Metabolism > Metabolism of other amino acids

[Modules complete in this genome]
  Phosphate acetyltransferase-acetate kinase pathway, acetyl-CoA => acetate (M00579)
